One subsystem of Path2Models BMID000000141129, a genome-scale metabolic model of Meiothermus silvanus (strain ATCC 700542 / DSM 9946 / VI-R2): 7 reactions and 3 genes.
The model assigns no subsystems; reactions are grouped by the KEGG pathway of their KEGG reaction, so a group may be only a fragment of its pathway. Arrows are two-way because the pipeline did not curate directions.

1. R05237, EC 1.2.1.3
   H2O + trans-3-Chloroallyl aldehyde <-> 2 H(+) + 3-chloroacrylate  (intracellular)
   Genes: Mesil_2080
   KEGG R05237

2. R05238, EC 1.2.1.3
   H2O + cis-3-Chloroallyl aldehyde <-> 2 H(+) + cis-3-Chloroacrylic acid  (intracellular)
   Genes: Mesil_2080
   KEGG R05238

3. trans-3-Chloro-2-propene-1-ol:NAD+ oxidoreductase, EC 1.1.1.1
   H(+) + NADH(2-) + trans-3-Chloroallyl aldehyde <-> 3-chloroprop-2-en-1-ol + NAD(+)  (intracellular)
   Genes: Mesil_0116
   KEGG R05233

4. cis-3-chloro-2-propene-1-ol:NAD+ oxidoreductase, EC 1.1.1.1
   H(+) + NADH(2-) + cis-3-Chloroallyl aldehyde <-> cis-3-chloroprop-2-en-1-ol + NAD(+)  (intracellular)
   Genes: Mesil_0116
   KEGG R05234

5. Chloroacetaldehyde:NAD+ oxidoreductase, EC 1.2.1.-, 1.2.1.3
   2 H(+) + NADH(2-) + chloroacetate <-> chloroacetaldehyde + H2O + NAD(+)  (intracellular)
   Genes: Mesil_2080
   KEGG R05286

6. toluene dioxygenase, EC 1.14.12.11
   4 H(+) + 3 Cl(-) + glyoxylate + NAD(+) <-> H(+) + NADH(2-) + trichloroethene + H2O + dioxygen  (intracellular)
   Genes: Mesil_1004
   KEGG R09151

7. toluene dioxygenase, EC 1.14.12.11
   5 H(+) + 2 formate + 3 Cl(-) + NAD(+) <-> H(+) + NADH(2-) + trichloroethene + 2 H2O + dioxygen  (intracellular)
   Genes: Mesil_1004
   KEGG R09152

Subsystem: Chloroalkane and chloroalkene degradation